Generated by homology with MetaCyc database (JunGeng/Microbiota-D3): TCA cycle IV (2-oxoglutarate decarboxylase)
Organism: an organism or community that the file does not name
3 reactions and 3 genes.

- (S)-malate <-> fumarate + H2O in the system. fumarase;fumarate hydratase;fumarase C;fumarase A;fumarase B (EC 4.2.1.2), encoded by WP_004607121.1.
- acetyl-CoA + oxaloacetate + H2O -> citrate + CoA + H+ in the system. citrate synthase (EC 2.3.3.16, 2.3.3.1), encoded by WP_009248941.1.
- NADP+ + D-threo-isocitrate <-> 2-oxoglutarate + CO2 + NADPH in the system. isocitrate dehydrogenase;NADP-dependent isocitrate dehydrogenase;NADP+-dependent isocitrate dehydrogenase (EC 1.1.1.42), encoded by WP_004606171.1.